One subsystem of Lactobacillus mellifer strain Bin4 (Tjmoutinho/Lactobacillus), a genome-scale metabolic model of Bombilactobacillus mellifer: 4 reactions and 2 genes.
The model file names no subsystems; reactions are grouped by the subsystem or pathway that their identifiers have in BiGG, VMH, KEGG or MetaCyc, so a group may be only a fragment of its pathway.

- 2-Oxoglutarate + L-Isoleucine <=> L-Glutamate + 3MOP in the cytosol. L-Isoleucine:2-oxoglutarate aminotransferase (EC 2.6.1.42), encoded by 1218492_._5_._peg_._1328.
- 2-Oxoglutarate + L-Valine <=> L-Glutamate + 3-Methyl-2-oxobutanoate in the cytosol. L-Valine:2-oxoglutarate aminotransferase (EC 2.6.1.42, 2.6.1.6), encoded by 1218492_._5_._peg_._1328.
- 2-Oxoglutarate + L-Leucine <=> L-Glutamate + 4MOP in the cytosol. L-Leucine:2-oxoglutarate aminotransferase (EC 2.6.1.42, 2.6.1.6, 2.6.1.67), encoded by 1218492_._5_._peg_._1328.
- Acetyl-CoA + Propionyl-CoA <=> CoA + 2-Methylacetoacetyl-CoA in the cytosol. acetyl-CoA:propanoyl-CoA 2-C-acetyltransferase (EC 2.3.1.16, 2.3.1.9), encoded by 1218492_._5_._peg_._1315.

Subsystem: Valine, leucine and isoleucine degradation